Exchange and demand reactions in Gardnerella vaginalis
Subsystem of 2702.107 (emmamglass/Gardnerella_Pangenome), a genome-scale metabolic model of Gardnerella vaginalis. It holds 48 reactions.

Boundary reactions, extracellular, both ways: TPP; 3MOP; FADH2; Tetrathionate; Squalene 2,3-oxide; Glycerophosphoglycerol; L-Histidine; Mg; Manganese(IV) oxide; K+; Co3+; 4MOP; Dethiobiotin; fe3; Na+; Ca2+; H+; Ubiquinone-8; methymenaquinol 7; D-fructose-6-phosphate; Phosphate; L-Alanine; L-Arginine; L-Asparagine; L-Aspartate; L-Cysteine; L-Glutamine; L-Glutamate; Glycine; L-Isoleucine; L-Leucine; L-Lysine; L-Methionine; L-Phenylalanine; L-Proline; L-Serine; L-Threonine; L-Tryptophan; L-Tyrosine; L-Valine; D-Glucose; Co2+; Mn2+; Fe2+; Cl-; Histidine; Sulfite.

Boundary reactions, cytosol, leaves the system: Biomass.